One subsystem of ModelinRefCondition (SystemsBioinformatics/cbmpy), a genome-scale metabolic model of Synechocystis sp. PCC 6803: 16 reactions and 20 genes.

reaction | equation | compartment | EC | gene rule | PMID
2-dehydro-3-deoxy-phosphogluconate aldolase | 4-Hydroxy-2-oxoglutarate <-> Pyruvate + Glyoxylate | cytosol | 4.1.2.14 | sll0107 | -
serine-glyoxilate aminotransferase | Glyoxylate + L-Serine <-> Glycine + Hydroxypyruvate | cytosol | 2.6.1.45 | sll1559 | -
serine-glyoxilate aminotransferase(2) | L-Alanine + Glyoxylate <-> Pyruvate + Glycine | cytosol | 2.6.1.45 | sll1559 | -
hydroxypyruvate reductase (NADH) | H+ + NADH + Hydroxypyruvate -> NAD+ + (R)-Glycerate | cytosol | 1.1.1.81 | sll1908 or slr1556 | -
glycerate kinase | ATP + (R)-Glycerate -> ADP + H+ + 3-Phospho-D-glycerate | cytosol | 2.7.1.31 | slr1840 | -
tartronate semialdehyde reductase | H+ + NADH + 2-Hydroxy-3-oxopropanoate <-> NAD+ + (R)-Glycerate | cytosol | 1.1.1.60 | slr0229 | -
glyoxylate dehydrogenase | O2 + H2O + Glyoxylate <-> H+ + Hydrogen peroxide + Oxalate | cytosol | 1.2.3.5 | sll1556 | -
oxalate decarboxylase | H+ + Oxalate -> CO2 + Formate | cytosol | 4.1.1.2 | sll1358 | -
Formate Dehydrogenase (ferrocytochrome c6) (periplasm) | 2 Ferricytochrome c6 [periplasm] + Formate [cytosol] -> H+ [cytosol] + CO2 [cytosol] + 2 Ferrocytochrome c6 [periplasm] | several | 1.2.2.1 | sll1359 | -
glyoxalate carboligase | H+ + 2 Glyoxylate -> CO2 + 2-Hydroxy-3-oxopropanoate | cytosol | 4.1.1.47 | sll1981 and slr2088 and sll0065 | -
Phosphoglycolate phosphatase | H2O + 2-Phosphoglycolate -> Phosphate + Glycolate | cytosol | 3.1.3.18 | (sll1349) or (slr0458) | -
Glycolate oxidase | O2 + Glycolate -> Hydrogen peroxide + Glyoxylate | cytosol | 1.1.3.15 | (sll0404 or Slr0806) and sll1189 and sll1831 | -
Glycolate oxidase (nadh) | NAD+ + Glycolate -> H+ + NADH + Glyoxylate | cytosol | 1.1.99.14 | (sll0404 or Slr0806) and sll1189 and sll1831 | -
methylenetetrahydrofolate dehydrogenase (NADP) | NADP+ + 5,10-Methylenetetrahydrofolate -> NADPH + 5,10-Methenyltetrahydrofolate | cytosol | 1.5.1.5 | sll0753 | -
methenyltetrahydrofolate cyclohydrolase | H2O + 5,10-Methenyltetrahydrofolate <-> H+ + 10-Formyltetrahydrofolate | cytosol | 3.5.4.9 | sll0753 | -
formyltetrahydrofolate deformylase | H2O + 10-Formyltetrahydrofolate -> H+ + 5,6,7,8-Tetrahydrofolate + Formate | cytosol | 3.5.1.10 | sll0070 | -

Genes: slr1840, sll0107, sll0404, Slr0806, sll1189, sll1831, sll1559, sll1908, slr1556, slr0229, sll1359, sll0070, sll1349, slr0458, sll0753, sll1556, sll1981, slr2088, sll0065, sll1358

Subsystem: Glyoxylate and dicarboxylate metabolism